Gut microbiome atlas model msp_0621: Glutathione metabolism
Organism: Intestinibacter bartlettii (metagenomic species pangenome msp_0621)
7 reactions.
The model file names no subsystems; reactions are grouped by the subsystem or pathway that their identifiers have in BiGG, VMH, KEGG or MetaCyc, so a group may be only a fragment of its pathway.

- NADP + Isocitrate -> NADPH + CO2 + 2-Oxoglutarate in the cytosol. Isocitrate:NADP+ oxidoreductase (decarboxylating) (EC 1.1.1.42), no gene assigned.
- H2O2 + 2 GSH -> 2 H2O + Oxidized glutathione in the cytosol. Glutathione:hydrogen-peroxide oxidoreductase (EC 1.11.1.9), no gene assigned.
- H2O + GSH <-> L-Glutamate + Cys-Gly in the cytosol. glutathione hydralase (periplasmic) (EC 2.3.2.2, 3.4.11.4), no gene assigned.
- H2O + Cys-Gly <-> Glycine + L-Cysteine in the cytosol. membrane alanyl aminopeptidase (EC 3.4.11.2, 3.4.11.1, 3.4.11.23, 3.4.13.3), no gene assigned.
- GSH + L-Amino acid <-> Cys-Gly + (5-L-Glutamyl)-L-amino acid in the cytosol. (5-Glutamyl)-peptide:amino-acid 5-glutamyltransferase (EC 2.3.2.2), no gene assigned.
- H2O + 2'-Deoxyribonucleoside diphosphate + Tryparedoxin disulfide -> 2 H+ + Ribonucleoside diphosphate + Tryparedoxin in the cytosol. 2'-deoxyribonucleoside-diphosphate:tryparedoxin-disulfide (EC 1.17.4.1), no gene assigned.
- TSH + Ribonucleoside diphosphate -> H2O + TSST + 2'-Deoxyribonucleoside diphosphate in the cytosol. 2'-deoxyribonucleoside-diphosphate:trypanothione-disulfide (EC 1.17.4.1), no gene assigned.